A KEGG organism pathway
Organism: Hymenobacter sp. DG25B (Prokaryotes > Bacteria > Bacteroidota > Hymenobacter)
Derived from the reference map by orthology, which does not show that the pathway is active here.

[Genes]
  PK28_02000: recombinase RecJ [K07462; EC 3.1.-.-]
  PK28_03875: single-stranded DNA-binding protein [K03111]
  PK28_10950: hypothetical protein [K03111]
  PK28_11605: single-stranded DNA-binding protein [K03111]
  PK28_01940: DNA recombination protein RecF [K03629]
  PK28_04395: hypothetical protein [K03584]
  PK28_06465: recombinase RecR [K06187]
  PK28_03125: DNA polymerase I [K02335; EC 2.7.7.7]
  PK28_16250: ATP-dependent DNA helicase RuvA [K03550]
  PK28_15025: ATP-dependent DNA helicase RuvB [K03551; EC 5.6.2.4]
  PK28_07795: crossover junction endodeoxyribonuclease RuvC [K01159; EC 3.1.21.10]
  PK28_03865: ATP-dependent DNA helicase RecG [K03655; EC 5.6.2.4]
  PK28_14520: DNA polymerase III subunit alpha [K02337; EC 2.7.7.7]
  PK28_08320: DNA polymerase III subunit beta [K02338; EC 2.7.7.7]
  PK28_04935: DNA polymerase III subunit gamma/tau [K02343; EC 2.7.7.7]
  PK28_09995: DNA polymerase III subunit delta [K02340; EC 2.7.7.7]
  PK28_14885: DNA polymerase III subunit delta [K02341; EC 2.7.7.7]
  PK28_09870: DNA polymerase III subunit epsilon [K02342; EC 2.7.7.7]
  PK28_13905: primosomal protein N' [K04066; EC 5.6.2.4]

Name of this pathway: Homologous recombination - Hymenobacter sp. DG25B
KEGG pathway hyd03440
Class: Genetic Information Processing > Replication and repair
